Pinene, camphor and geraniol degradation - Escherichia coli O26:H11 11368 (EHEC)
KEGG pathway eoj00907
Organism: Escherichia coli O26:H11 11368 (EHEC) (Prokaryotes > Bacteria > Enterobacteria > Escherichia)
Genes are placed on KEGG's reference pathway by orthology. The organism may not use every step.
Class: Metabolism > Metabolism of terpenoids and polyketides

Reactions:
  Geraniol => Geranial. Geraniol + NADP+ <=> Geranial + NADPH + H+ (R03581, EC 1.1.1.183). Catalysed by alcohol/geraniol dehydrogenase (NADP+): yjgB (ECO26_5434).
  7-Methyl-3-oxo-6-octenoyl-CoA => 5-Methylhex-4-enoyl-CoA. 7-Methyl-3-oxo-6-octenoyl-CoA + CoA <=> 5-Methylhex-4-enoyl-CoA + Acetyl-CoA (R08091, EC 2.3.1.16). Catalysed by acetyl-CoA acyltransferase: yfcY (ECO26_3329), fadA (ECO26_4742).
  (2E)-5-Methylhexa-2,4-dienoyl-CoA => 3-Hydroxy-5-methylhex-4-enoyl-CoA. (2E)-5-Methylhexa-2,4-dienoyl-CoA + H2O <=> 3-Hydroxy-5-methylhex-4-enoyl-CoA (R08093, EC 4.2.1.17). Catalysed by enoyl-CoA hydratase: paaF (ECO26_1997); 3-hydroxyacyl-CoA dehydrogenase / enoyl-CoA hydratase / 3-hydroxybutyryl-CoA epimerase: yfcX (ECO26_3328); 3-hydroxyacyl-CoA dehydrogenase / enoyl-CoA hydratase / 3-hydroxybutyryl-CoA epimerase / enoyl-CoA isomerase: fadB (ECO26_4741).
  3-Hydroxy-5-methylhex-4-enoyl-CoA => 5-Methyl-3-oxo-4-hexenoyl-CoA. 3-Hydroxy-5-methylhex-4-enoyl-CoA + NAD+ <=> 5-Methyl-3-oxo-4-hexenoyl-CoA + NADH + H+ (R08094, EC 1.1.1.35). Catalysed by 3-hydroxyacyl-CoA dehydrogenase / enoyl-CoA hydratase / 3-hydroxybutyryl-CoA epimerase: yfcX; 3-hydroxyacyl-CoA dehydrogenase / enoyl-CoA hydratase / 3-hydroxybutyryl-CoA epimerase / enoyl-CoA isomerase: fadB.
  5-Methyl-3-oxo-4-hexenoyl-CoA => 3-Methylcrotonyl-CoA. 5-Methyl-3-oxo-4-hexenoyl-CoA + CoA <=> 3-Methylcrotonyl-CoA + Acetyl-CoA (R08095, EC 2.3.1.16). Catalysed by acetyl-CoA acyltransferase: yfcY, fadA.
  cis-2-Methyl-5-isopropylhexa-2,5-dienoyl-CoA => 3-Hydroxy-2,6-dimethyl-5-methylene-heptanoyl-CoA. cis-2-Methyl-5-isopropylhexa-2,5-dienoyl-CoA + H2O <=> 3-Hydroxy-2,6-dimethyl-5-methylene-heptanoyl-CoA (R06411, EC 4.2.1.17). Catalysed by enoyl-CoA hydratase: paaF; 3-hydroxyacyl-CoA dehydrogenase / enoyl-CoA hydratase / 3-hydroxybutyryl-CoA epimerase: yfcX; 3-hydroxyacyl-CoA dehydrogenase / enoyl-CoA hydratase / 3-hydroxybutyryl-CoA epimerase / enoyl-CoA isomerase: fadB.
  trans-2-Methyl-5-isopropylhexa-2,5-dienoyl-CoA => 3-Hydroxy-2,6-dimethyl-5-methylene-heptanoyl-CoA. trans-2-Methyl-5-isopropylhexa-2,5-dienoyl-CoA + H2O <=> 3-Hydroxy-2,6-dimethyl-5-methylene-heptanoyl-CoA (R06412, EC 4.2.1.17). Catalysed by enoyl-CoA hydratase: paaF; 3-hydroxyacyl-CoA dehydrogenase / enoyl-CoA hydratase / 3-hydroxybutyryl-CoA epimerase: yfcX; 3-hydroxyacyl-CoA dehydrogenase / enoyl-CoA hydratase / 3-hydroxybutyryl-CoA epimerase / enoyl-CoA isomerase: fadB.
  Nerol => cis-Citral. Nerol + NADP+ <=> cis-Citral + NADPH + H+ (R08083, EC 1.1.1.183). Catalysed by alcohol/geraniol dehydrogenase (NADP+): yjgB.
